One subsystem of Model Exported from COBRA Toolbox (duartetorreserick/Genome-scale_metabolic_reconstruction), a genome-scale metabolic model of an organism or community that the file does not name: 7 reactions and 25 genes.
The model file names no subsystems; reactions are grouped by the subsystem or pathway that their identifiers have in BiGG, VMH, KEGG or MetaCyc, so a group may be only a fragment of its pathway.

1. (S)-Malate hydro-lyase, EC 4.2.1.2
   H2O + fumarate -> (S)-malate  (cytosol)
   Genes: G_PHVUL.007G217600 [PHVUL.007G217600] or G_PHVUL.007G217700 [PHVUL.007G217700]
   Rhea 12463; KEGG R01082

2. (S)-malate:NAD+ oxidoreductase, EC 1.1.1.37
   NAD+ + (S)-malate -> H+ + NADH + oxaloacetate  (cytosol)
   Genes: G_PHVUL.010G055700 [PHVUL.010G055700] or G_PHVUL.003G189700 [PHVUL.003G189700] or G_PHVUL.011G159000 [PHVUL.011G159000] or G_PHVUL.007G273500 [PHVUL.007G273500] or G_PHVUL.002G216800 [PHVUL.002G216800] or G_PHVUL.010G094700 [PHVUL.010G094700] or G_PHVUL.010G041000 [PHVUL.010G041000] or G_PHVUL.008G068700 [PHVUL.008G068700]
   Rhea 21435; KEGG R00342

3. Citrate oxaloacetate-lyase ((pro-3S)-CH2COO- -> acetyl-CoA), EC 2.3.3.1, 2.3.3.16
   H2O + acetyl-CoA + oxaloacetate -> H+ + CoA + citrate  (cytosol)
   Genes: G_PHVUL.005G041600 [PHVUL.005G041600] or G_PHVUL.006G035500 [PHVUL.006G035500]
   Rhea 16846; KEGG R00351

4. citrate hydro-lyase
   citrate <-> H2O + cis-aconitate  (cytosol)
   Genes: G_PHVUL.005G115100 [PHVUL.005G115100] or G_PHVUL.011G103700 [PHVUL.011G103700] or G_PHVUL.002G105000 [PHVUL.002G105000]
   Rhea 10231; KEGG R01325

5. 2-methylaconitate hydratase
   H2O + cis-aconitate <-> D-threo-isocitrate  (cytosol)
   Genes: G_PHVUL.005G115100 [PHVUL.005G115100] or G_PHVUL.011G103700 [PHVUL.011G103700] or G_PHVUL.002G105000 [PHVUL.002G105000]
   Rhea 22147; KEGG R01900

6. IDH (ambiguous), EC 1.1.1.42
   NADP+ + D-threo-isocitrate <-> NADPH + CO2 + 2-oxoglutarate  (cytosol)
   Genes: G_PHVUL.004G011200 [PHVUL.004G011200] or G_PHVUL.008G239900 [PHVUL.008G239900] or G_PHVUL.005G043900 [PHVUL.005G043900]
   Rhea 19632; KEGG R00267

7. PEP carboxylase, EC 4.1.1.31
   hydrogencarbonate + phosphoenolpyruvate -> phosphate + oxaloacetate  (cytosol)
   Genes: G_PHVUL.003G024800 [PHVUL.003G024800] or G_PHVUL.005G066400 [PHVUL.005G066400] or G_PHVUL.005G132900 [PHVUL.005G132900] or G_PHVUL.005G095300 [PHVUL.005G095300] or G_PHVUL.011G130400 [PHVUL.011G130400] or G_PHVUL.011G160200 [PHVUL.011G160200] or G_PHVUL.007G101300 [PHVUL.007G101300]
   KEGG R00345

Subsystem: mixed acid fermentation